tRNA charging in Segatella copri DSM 18205
Subsystem of Generated by homology with MetaCyc database (JunGeng/Microbiota-D3), a genome-scale metabolic model of Segatella copri DSM 18205. It holds 17 reactions and 17 genes.

reaction | equation | compartment | EC | gene rule | PMID
lysinemdashtRNA ligase | ATP + L-lysine + LYS-tRNAs => AMP + Charged-LYS-tRNAs + diphosphate | system | 6.1.1.6 | lysS [WP_006847213.1] | -
valinemdashtRNA ligase | ATP + L-valine + VAL-tRNAs => AMP + Charged-VAL-tRNAs + diphosphate | system | 6.1.1.9 | LK433_RS08475 [WP_006848692.1] | -
threoninemdashtRNA ligase | ATP + L-threonine + THR-tRNAs => AMP + Charged-THR-tRNAs + diphosphate | system | 6.1.1.3 | thrS [WP_006846868.1] | -
glutamatemdashtRNA ligase;glutamyl-tRNAGlu synthetase | ATP + L-glutamate + GLT-tRNAs => AMP + Charged-GLT-tRNAs + diphosphate | system | 6.1.1.17 | gltX [WP_006848859.1] | -
asparaginemdashtRNA ligase;asparaginyl-tRNA synthetase | L-asparagine + ASN-tRNAs + ATP => AMP + Charged-ASN-tRNAs + diphosphate | system | 6.1.1.22 | asnS [WP_006848333.1] | -
methioninemdashtRNA ligase | ATP + ALA-tRNAs + L-methionine => AMP + Charged-MET-tRNAs + diphosphate | system | 6.1.1.10 | metG [WP_006848073.1] | -
tryptophanmdashtRNA ligase | ATP + L-tryptophan + TRP-tRNAs => AMP + Charged-TRP-tRNAs + diphosphate | system | 6.1.1.2 | trpS [WP_006848325.1] | -
glutaminyl-tRNA synthetase;glutaminemdashtRNA ligase | ATP + L-glutamine + GLN-tRNAs => AMP + Charged-GLN-tRNAs + diphosphate | system | 6.1.1.18 | LK433_RS10270 [WP_006846731.1] | -
aspartyl-tRNAAsp synthetase;aspartatemdashtRNA ligase;aspartyl-tRNA synthetase | ASP-tRNAs + ATP + L-aspartate => AMP + Charged-ASP-tRNAs + diphosphate | system | 6.1.1.12 | aspS [WP_006849009.1] | -
methioninemdashtRNA ligase | ATP + ALA-tRNAs + L-methionine => AMP + L-methionyl-tRNA(fMet) + diphosphate | system | 6.1.1.10 | metG [WP_006848073.1] | -
alaninemdashtRNA ligase | ALA-tRNAs + ATP + L-alanine => AMP + Charged-ALA-tRNAs + diphosphate | system | 6.1.1.7 | alaS [WP_006847138.1] | -
phenylalaninemdashtRNA ligase | ATP + L-phenylalanine + PHE-tRNAs => AMP + Charged-PHE-tRNAs + diphosphate | system | 6.1.1.20 | pheS [WP_006846883.1] or pheT [WP_006846973.1] | -
leucinemdashtRNA ligase | ATP + L-leucine + LEU-tRNAs => AMP + Charged-LEU-tRNAs + diphosphate | system | 6.1.1.4 | leuS [WP_006848223.1] | -
tyrosinemdashtRNA ligase | ATP + L-tyrosine + TYR-tRNAs => AMP + Charged-TYR-tRNAs + diphosphate | system | 6.1.1.1 | tyrS [WP_006848087.1] | -
L-serine:tRNASer ligase (AMP-forming);seryl-tRNAser synthetase | ATP + L-serine + SER-tRNAs => AMP + Charged-SER-tRNAs + diphosphate | system | 6.1.1.11 | serS [WP_006848685.1] | -
cysteinemdashtRNA ligase | ATP + L-cysteine + CYS-tRNAs => AMP + Charged-CYS-tRNAs + diphosphate | system | 6.1.1.16 | cysS [WP_006848890.1] | -
argininemdashtRNA ligase | L-arginine + ARG-tRNAs + ATP => AMP + Charged-ARG-tRNAs + diphosphate | system | 6.1.1.19 | argS [WP_006848023.1] | -